One subsystem of EMBL GEMs Olsenella umbonata KHGC19, a genome-scale metabolic model of Olsenella umbonata KHGC19: 5 reactions and 5 genes.
The model file names no subsystems; reactions are grouped by the subsystem or pathway that their identifiers have in BiGG, VMH, KEGG or MetaCyc, so a group may be only a fragment of its pathway.

1. Alanyl aminopeptidase (cys-gly), EC 3.4.13.18
   Cys-Gly + H2O -> L-Cysteine + Glycine  (cytosol)
   Genes: WP_078686419.1 or WP_091009435.1

2. Cysteine desulfurase
   L-Cysteine -> L-Alanine + Sulfur  (cytosol)
   Genes: WP_091009435.1

3. Sulfate adenyltransferase, EC 2.7.7.4
   ATP + GTP + H2O + Sulfate -> Adenosine 5'-phosphosulfate + GDP + Phosphate + Diphosphate  (cytosol)
   Genes: WP_091008978.1

4. Serine O-acetyltransferase, EC 2.3.1.30
   Acetyl-CoA + L-Serine <-> O-Acetyl-L-serine + Coenzyme A  (cytosol)
   Genes: WP_091008995.1

5. Cysteine synthase, EC 2.5.1.65
   O-Acetyl-L-serine + Hydrogen sulfide -> Acetate + L-Cysteine + H+  (cytosol)
   Genes: WP_078687417.1

Genes: WP_078686419.1, WP_091009435.1, WP_078687417.1, WP_091008978.1, WP_091008995.1

Subsystem: Cysteine Metabolism